Ascorbate and aldarate metabolism in Staphylococcus aureus 08BA02176
Subsystem of 1229492.3 (emmamglass/PATHGENN), a genome-scale metabolic model of Staphylococcus aureus 08BA02176. It holds 3 reactions and 11 genes.
The model file names no subsystems; reactions are grouped by the subsystem or pathway that their identifiers have in BiGG, VMH, KEGG or MetaCyc, so a group may be only a fragment of its pathway.
Gene identifiers with a prefix, such as vpn:A21D_03954, appear to be sequence matches in KEGG and can belong to other species.

1. rxn07486, EC 2.7.1.69
   L-Ascorbate + Protein N-pros-phosphohistidine <=> L-Ascorbate 6-phosphate + Protein histidine  (cytosol)
   Genes: vpn:A21D_03954 or sue:SAOV_0355c or bcir:C2I06_15950 or pih:UB51_09680 or sam:MW0308 or crn:CAR_c15250 or saub:C248_0383

2. L-Gulono-1,4-lactone lactonohydrolase, EC 3.1.1.17, 3.1.1.25
   L-Gulonolactone + H2O <=> Gulonate + H+  (cytosol)
   Genes: lyg:C1N55_02070

3. D-Glucuronolactone:NAD+ oxidoreductase, EC 1.2.1.3
   Glucurone + 2 H2O + NAD <=> D-Glucarate + NADH + 3 H+  (cytosol)
   Genes: sar:SAR2013 or sud:ST398NM01_2164 or sud:ST398NM01_0181